One subsystem of Path2Models BMID000000141344, a genome-scale metabolic model of Thermobaculum terrenum (strain ATCC BAA-798 / YNP1): 11 reactions and 17 genes.
The model assigns no subsystems; reactions are grouped by the KEGG pathway of their KEGG reaction, so a group may be only a fragment of its pathway. Arrows are two-way because the pipeline did not curate directions.

1. sn-Glycero-3-phosphoethanolamine glycerophosphohydrolase, EC 3.1.4.2, 3.1.4.46
   H2O + sn-glycero-3-phosphoethanolamine zwitterion <-> H(+) + ethanolamine + sn-glycerol 3-phosphate(2-)  (intracellular)
   Genes: Tter_1955 or Tter_2729

2. acyl-CoA:sn-glycerol-3-phosphate 1-O-acyltransferase, EC 2.3.1.15
   CoA + 1-acyl-sn-glycerol 3-phosphate <-> acyl-CoA + sn-glycerol 3-phosphate(2-)  (intracellular)
   Genes: Tter_0052 or Tter_1757 or MetaCyc_GHMJ_1812_MONOMER

3. acyl-CoA:1-acyl-sn-glycerol-3-phosphate 2-O-acyltransferase, EC 2.3.1.51
   a 1,2-diacylglycerol-3-phosphate + CoA <-> 1-acyl-sn-glycerol 3-phosphate + acyl-CoA  (intracellular)
   Genes: Tter_0687 or MetaCyc_GHMJ_699_MONOMER

4. sn-Glycerol-3-phosphate:NAD+ 2-oxidoreductase, EC 1.1.1.261, 1.1.1.8, 1.1.1.94
   H(+) + NADH(2-) + glycerone phosphate <-> sn-glycerol 3-phosphate(2-) + NAD(+)  (intracellular)
   Genes: Tter_1069

5. sn-Glycerol-3-phosphate:NADP+ 2-oxidoreductase, EC 1.1.1.261, 1.1.1.94
   H(+) + NADPH + glycerone phosphate <-> NADP(+) + sn-glycerol 3-phosphate(2-)  (intracellular)
   Genes: Tter_1069 or MetaCyc_GHMJ_1109_MONOMER

6. sn-Glycerol-3-phosphate:(acceptor) 2-oxidoreductase, EC 1.1.5.3, 1.1.99.5
   H(+) + sn-glycerol 3-phosphate(2-) + FAD <-> H(+) + FADH2 + glycerone phosphate  (intracellular)
   Genes: Tter_0471

7. sn-Glycero-3-phosphocholine glycerophosphohydrolase, EC 3.1.4.2, 3.1.4.46
   H2O + L-alpha-glycerophosphocholine <-> H(+) + sn-glycerol 3-phosphate(2-) + choline  (intracellular)
   Genes: Tter_1955 or Tter_2729

8. CDP-diacylglycerol:sn-glycerol-3-phosphate 3-phosphatidyltransferase, EC 2.7.8.5
   H(+) + CMP + 3-(3-sn-phosphatidyl)-sn-glycerol 1-phosphate <-> a CDP-diacylglycerol + sn-glycerol 3-phosphate(2-)  (intracellular)
   Genes: Tter_0982 or Tter_1270 or Tter_1865 or MetaCyc_GHMJ_1310_MONOMER

9. CTP:phosphatidate cytidyltransferase, EC 2.7.7.41
   H(+) + diphosphate(3-) + a CDP-diacylglycerol <-> H(+) + a 1,2-diacylglycerol-3-phosphate + CTP(3-)  (intracellular)
   Genes: Tter_1515 or MetaCyc_GHMJ_1563_MONOMER

10. ATP:1,2-diacylglycerol 3-phosphotransferase, EC 2.7.1.107
   H(+) + a 1,2-diacylglycerol-3-phosphate + ADP <-> ATP + 1,2-diacyl-sn-glycerol  (intracellular)
   Genes: MetaCyc_GHMJ_1867_MONOMER

11. Phosphatidylglycerophosphate phosphohydrolase, EC 3.1.3.27
   H2O + 3-(3-sn-phosphatidyl)-sn-glycerol 1-phosphate <-> sn-glycerol 3-phosphate(2-) + phosphate  (intracellular)

Genes: Tter_0687, MetaCyc_GHMJ_699_MONOMER, Tter_0052, Tter_1757, MetaCyc_GHMJ_1812_MONOMER, Tter_1955, Tter_2729, Tter_1069, MetaCyc_GHMJ_1109_MONOMER, Tter_0471, Tter_1515, MetaCyc_GHMJ_1563_MONOMER, Tter_0982, Tter_1270, Tter_1865, MetaCyc_GHMJ_1310_MONOMER, MetaCyc_GHMJ_1867_MONOMER

Subsystem: Glycerophospholipid metabolism